Organism: Mus musculus
Category: Metabolic

## Summary
A triglyceride (TG, triacylglycerol, TAG, or triacylglyceride) is an ester derived from glycerol and three fatty acids. Triglycerides are the main constituents of body fat in humans and other animals, as well as vegetable fat. They are also present in the blood to enable the bidirectional transference of adipose fat and blood glucose from the liver, and are a major component of human skin oils (Wikipedia). De novo biosynthesis of triglycerides is also known as the phosphatidic acid pathway, and it is mainly associated with the liver and adipose tissue. All membrane-localized enzymes are coloured dark green in the image. First, dihydroxyacetone phosphate (or glycerone phosphate) from glycolysis is used by the cytosolic enzyme glycerol-3-phosphate dehydrogenase [NAD(+)] to synthesize sn-glycerol 3-phosphate. Second, the mitochondrial outer membrane enzyme glycerol-3-phosphate acyltransferase esterifies an acyl-group to the sn-1 position of sn-glycerol 3-phosphate to form 1-acyl-sn-glycerol 3-phosphate (lysophosphatidic acid or LPA). The next three steps are localized to the endoplasmic reticulum membrane. The enzyme 1-acyl-sn-glycerol-3-phosphate acyltransferase converts LPA into phosphatidic acid (1,2-diacyl-sn-glycerol 3-phosphate) by esterifying an acyl-group to the sn-2 position of the glycerol backbone. Next, magnesium-dependent phosphatidate phosphatase catalyzes the conversion of phosphatidic acid into diacylglycerol. Last, the enzyme diacylglycerol O-acyltransferase synthesizes triacylglycerol from diacylglycerol and a fatty acyl-CoA.

## Reactions and transport
1. NADH + Dihydroxyacetone phosphate + Hydrogen Ion => NAD + Glycerol 3-phosphate; catalysed by Glycerol-3-phosphate dehydrogenase [NAD(+)], cytoplasmic (Gpd1)
2. Docosanoyl-CoA + Glycerol 3-phosphate => Coenzyme A + LPA(22:0/0:0); catalysed by Glycerol-3-phosphate acyltransferase 1, mitochondrial (Gpam)
3. Transport: LPA(22:0/0:0) [Mitochondrial Outer Membrane] => LPA(22:0/0:0) [Endoplasmic Reticulum Membrane]
4. Anteisopentadecanoyl-CoA + LPA(22:0/0:0) => Coenzyme A + PA(22:0/a-15:0); catalysed by 1-acyl-sn-glycerol-3-phosphate acyltransferase beta (Agpat2)
5. Water + PA(22:0/a-15:0) => DG(22:0/a-15:0/0:0) + Phosphate; catalysed by Phosphatidate phosphatase LPIN1 (Lpin1)
6. Isoeicosanoyl-CoA + DG(22:0/a-15:0/0:0) => Coenzyme A + TG(22:0/a-15:0/i-20:0); catalysed by Diacylglycerol O-acyltransferase 1 (Dgat1)

## Linked pathways
Glycolysis via Dihydroxyacetone phosphate

## Proteins
Diacylglycerol O-acyltransferase 1 (Dgat1, Q9Z2A7); Glycerol-3-phosphate acyltransferase 1, mitochondrial (Gpam, Q61586); Phosphatidate phosphatase LPIN1 (Lpin1, Q91ZP3); 1-acyl-sn-glycerol-3-phosphate acyltransferase beta (Agpat2, Q8K3K7); Glycerol-3-phosphate dehydrogenase [NAD(+)], cytoplasmic (Gpd1, P13707)

## Metabolites
Anteisopentadecanoyl-CoA; Coenzyme A; DG(22:0/a-15:0/0:0); Dihydroxyacetone phosphate; Docosanoyl-CoA; Glycerol 3-phosphate; Hydrogen Ion; Isoeicosanoyl-CoA; LPA(22:0/0:0); NAD; NADH; PA(22:0/a-15:0); Phosphate; TG(22:0/a-15:0/i-20:0); Water

Pathway: De Novo Triacylglycerol Biosynthesis TG(22:0/a-15:0/i-20:0) (SMP0102630, PW103670)